Phosphotransferase system (PTS) - Mycoplasmoides gallisepticum NC96_1596-4-2P
KEGG pathway mgnc02060
Organism: Mycoplasmoides gallisepticum NC96_1596-4-2P (Prokaryotes > Bacteria > Mycoplasmatota > Mycoplasmoides)
Derived from the reference map by orthology, which does not show that the pathway is active here.
Only part of this genome's gene assignments is listed here.
Class: Environmental Information Processing > Membrane transport

[Interactions and regulation (reference wiring, genes placed by orthology)]
ptsA activates fruB by phosphorylation.
fruB activates ptsG_1 by phosphorylation.
ptsG_1 is linked to D-Glucose 6-phosphate (relation type not given).
fruB activates fruA by phosphorylation.
D-Glucose/D-Glucoside is linked to ptsG_1 (relation type not given).

[Genes]
fruA (HFMG96NCA_5253): fructose PTS system EIIBC or EIIC component [K02770; EC 2.7.1.202]
fruB (HFMG96NCA_0198): phosphocarrier protein HPr [K02784]
ptsA (HFMG96NCA_0576): phosphoenolpyruvate-protein phosphotransferase (PTS system enzyme I) [K08483; EC 2.7.3.9]
ptsG_1 (HFMG96NCA_0997): glucose PTS system EIICBA or EIICB component [K20118; EC 2.7.1.199]
